Path2Models BMID000000140526: Butirosin and neomycin biosynthesis
Organism: Candidatus Arthromitus sp. SFB-rat-Yit
1 reaction and 2 genes.
The model assigns no subsystems; reactions are grouped by the KEGG pathway of their KEGG reaction, so a group may be only a fragment of its pathway. Arrows are two-way because the pipeline did not curate directions.

1. ATP:D-glucose 6-phosphotransferase (MNXR2720_i), EC 2.7.1.1, 2.7.1.2
   H(+) + beta-D-glucose 6-phosphate(2-) + ADP ⇌ ATP + D-glucopyranose  (intracellular)
   Genes: RATSFB_0221 or RATSFB_0653
   KEGG R00299